Mergem of iYO844 translated to bigg (mergem v1.1.0) (felipeg210303/GEMcompare): Exchange and demand reactions
Organism: an organism or community that the file does not name
224 reactions.

Boundary reactions, extracellular, both ways: alaala; h2o; ala-D; gthrd; cgly; glu-L; Larab; arab-L; madg; glc-D; meoh; mbdg; starch; dextrin; cellb; h; gthox; h2o2; fum; arg-L; pi; gln-L; ade; glyc3p; ser-L; asn-L; 3amba; ala-B; 4abut; arsenb; glyb; lcts; btd-RR; ppi; rib-D; mnl; thr-L; urea; his-L; ile-L; no3; ectoine; ctbt; gbbtn; prolb; chols; chol; crn; k; galctr-D; met-D; met-L; cd2; ins; gal; mal-L; cit; arbt; salcn; zn2; mg2; mn2; ni2; cobalt2; ca2; so4; icit; galur; glcur; glyc; man; sucr; cbl2; fe3; ferxa; no2; pyr; succ; ac; etoh; hxan; asp-L; gam; acgam; cu2; pnto-R; trp-L; cytd; fru; glcn-D; glcr; 2ddglcn; dcyt; cro4; ferrich; fe2; for; arsna; arsni2; antim; gua; fol; adn; gsn; ribflv; malttr; drib; thymd; alltn; 5mtr; metox; csn; dad-2; ala-L-asp-L; gly-glu-L; gly-met-L; met-L-ala-L; gly-asp-L; gly-pro-L; ala-L-gln-L; ala-L-glu-L; L-alagly; ala-L-his-L; ala-L-leu-L; ala-L-Thr-L; gly-asn-L; gly-gln-L; etha; na1; hg2; leu-L; orn-L; urate; pur; val-L; xyl-D; uri; xan; xtsn; ura; malt; akg; ala-L; mobd; bilea; glyclt; lys-L; pro-L; nh4; tre.

Boundary reactions, extracellular, both ways: lac-L; buts; cys-L; cyst-L; djenk; eths; hexs; istnt; lanth; Lcyst; lipt; metox-R; mops; mso3; sula; taur; thiog; sbt-D; spmd; inost; actn-R; 2hxmp; 2pglyc; 2pg; 3amp; 3cmp; 3gmp; 3pg; 3ump; 6pgc; abt-L; acac; acmana; acnam; amp; arab-D; argp; chor; citr-L; cmp; co2; dha; dtmp; f6p; g1p; g6p; galt; gam6p; glu-D; glx; glycogen; gly; gmp; hqn; mal-D; man1p; man6p; melib; nac; o2; pala; pep; phe-L; ppa; pser-D; pser-L; raffin; rmn; ser-D; srb-L; thym; tmp; tyr-L; ump.